Glyoxylate and dicarboxylate metabolism in an organism or community that the file does not name
Subsystem of MegaModel for ASV00082;seqs=402005;samples=650 from 1 members (ModelSEED/MicrobiomeNotebooks), a genome-scale metabolic model of an organism or community that the file does not name. It holds 4 reactions and 2 genes.
The model file names no subsystems; reactions are grouped by the subsystem or pathway that their identifiers have in BiGG, VMH, KEGG or MetaCyc, so a group may be only a fragment of its pathway.

1. 2-dehydro-3-deoxy-phosphogluconate aldolase (DDPGA), EC 4.1.2.14
   4-hydroxy-2-oxoglutarate(2-) <-> glyoxylate + Pyruvate  (cytosol)
   Genes: BN3261_RS01590 and BN3261_RS01590

2. Glyoxylate Oxidase (GLXO1)
   glyoxylate + Water + Nicotinamide adenine dinucleotide -> oxalate(2-) + 2 proton + Nicotinamide adenine dinucleotide - reduced  (cytosol)
   Genes: BN3261_RS08950

3. Ketohexokinase (D-Xylulose) (KHK2), EC 2.7.1.5
   D-xylulose + ATP -> ADP + proton + D-Xylulose 1-phosphate  (cytosol)

4. D-Fructose 1-Phosphate D-Glyceraldehyde-3-Phosphate-Lyase (FBA4), EC 4.1.2.19
   D-Xylulose 1-phosphate <-> Dihydroxyacetone phosphate + glycolaldehyde  (cytosol)